Cardiolipin Biosynthesis CL(22:6(4Z,7Z,10Z,13Z,16Z,19Z)/18:4(6Z,9Z,12Z,15Z)/20:3(11Z,14Z,17Z)/22:5(4Z,7Z,10Z,13Z,16Z)) (SMP0327666)

Organism: Mus musculus
Category: Metabolite Pathway / Metabolic

Summary:
Cardiolipin (CL) is an important component of the inner mitochondrial membrane where it constitutes about 20% of the total lipid composition. It is essential for the optimal function of numerous enzymes that are involved in mitochondrial energy metabolism (Wikipedia). Cardiolipin biosynthesis occurs mainly in the mitochondria, but there also exists an alternative synthesis route for CDP-diacylglycerol that takes place in the endoplasmic reticulum. This second route may supplement this pathway. All membrane-localized enzymes are coloured dark green in the image. First, dihydroxyacetone phosphate (or glycerone phosphate) from glycolysis is used by the cytosolic enzyme glycerol-3-phosphate dehydrogenase [NAD(+)] to synthesize sn-glycerol 3-phosphate. Second, the mitochondrial outer membrane enzyme glycerol-3-phosphate acyltransferase esterifies an acyl-group to the sn-1 position of sn-glycerol 3-phosphate to form 1-acyl-sn-glycerol 3-phosphate (lysophosphatidic acid or LPA). Third, the enzyme 1-acyl-sn-glycerol-3-phosphate acyltransferase converts LPA into phosphatidic acid (PA or 1,2-diacyl-sn-glycerol 3-phosphate) by esterifying an acyl-group to the sn-2 position of the glycerol backbone. PA is then transferred to the inner mitochondrial membrane to continue cardiolipin synthesis. Fourth, magnesium-dependent phosphatidate cytidylyltransferase catalyzes the conversion of PA into CDP-diacylglycerol. Fifth, CDP-diacylglycerol--glycerol-3-phosphate 3-phosphatidyltransferase synthesizes phosphatidylglycerophosphate (PGP). Sixth, phosphatidylglycerophosphatase and protein-tyrosine phosphatase dephosphorylates PGP to form phosphatidylglycerol (PG). Last, cardiolipin synthase catalyzes the synthesis of cardiolipin by transferring a phosphatidyl group from a second CDP-diacylglycerol to PG. It requires a divalent metal cation cofactor.

Reactions among these elements:
1. Dihydroxyacetone phosphate + NADH => Glycerol 3-phosphate + NAD; catalysed by Glycerol-3-phosphate dehydrogenase [NAD(+)], cytoplasmic (Gpd1)
2. Docosahexaenoyl-CoA + Glycerol 3-phosphate => Coenzyme A + LysoPA(22:6(4Z,7Z,10Z,13Z,16Z,19Z)/0:0); catalysed by Glycerol-3-phosphate acyltransferase (Gpam)

Proteins:
Glycerol-3-phosphate dehydrogenase [NAD(+)], cytoplasmic (Gpd1, P13707); Glycerol-3-phosphate dehydrogenase [NAD(+)], cytoplasmic (Gpd1, Q5DTS5); 1-Acyl-sn-glycerol-3-phosphate acyltransferase epsilon (Agpat5, Q9D1E8); 1-acyl-sn-glycerol-3-phosphate acyltransferase epsilon (Agpat5, Q8CGN6); Phosphatidate cytidylyltransferase 2 (Cds2, Q99L43); Phosphatidate cytidylyltransferase 2 (Cds2, Q6NSU1); CDP-diacylglycerol--glycerol-3-phosphate 3-phosphatidyltransferase, mitochondrial (Pgs1, Q8BHF7); CDP-diacylglycerol--glycerol-3-phosphate 3-phosphatidyltransferase, mitochondrial (Pgs1, Q8R4R7); Phosphatidylglycerophosphatase and protein-tyrosine phosphatase 1 (Ptpmt1, Q66GT5); Phosphatidylglycerophosphatase and protein-tyrosine phosphatase 1 (Ptpmt1, Q9D622); Glycerol-3-phosphate acyltransferase; Cardiolipin synthase

Genes in the diagram:
Gpam, Crls1

Metabolites:
Coenzyme A; Cytidine monophosphate; Cytidine triphosphate; Dihydroxyacetone phosphate; Docosahexaenoyl-CoA; Glycerol 3-phosphate; Hydrogen Ion; LysoPA(22:6(4Z,7Z,10Z,13Z,16Z,19Z)/0:0); NAD; NADH; PA(22:6(4Z,7Z,10Z,13Z,16Z,19Z)/18:4(6Z,9Z,12Z,15Z)); PG(16:0/16:0); Phosphate; Pyrophosphate; Stearidonoyl-CoA; Water

References:
PMID 3027100, PMID 3755721, PMID 3015943, PMID 1721057, PMID 16682971, PMID 16141072